One subsystem of Context-specific HBEC model from Recon3D via FASTCORE (MSBIDynamics/HMPV-Host-VBOF), a genome-scale metabolic model of Homo sapiens: 23 reactions and 20 genes.

reaction | equation | compartment | EC | gene rule | PMID
Adenosylmethionine Decarboxylase | H+ + S-Adenosyl-L-Methionine => CO2 + S-Adenosylmethioninamine | cytoplasm | 4.1.1.50 | AMD1 | 2460457
L-Glutamate 5-Semialdehyde Dehydratase, Reversible, Mitochondrial | L-Glutamate 5-Semialdehyde <=> H2O + H+ + 1-Pyrroline-5-Carboxylate | mitochondrion | 2.4.1.38 | - | -
5'-Methylthioadenosine Phosphorylase | Orthophosphate + 5-Methylthioadenosine => Adenine + 5-Methylthio-5-Deoxy-D-Ribose 1-Phosphate | cytoplasm | 2.4.2.28 | MTAP | 16000004, 2543672, 3091600
5-Methylthioribose-1-Phosphate Isomerase | 5-Methylthio-5-Deoxy-D-Ribose 1-Phosphate <=> 5-Methylthio-5-Deoxy-D-Ribulose 1-Phosphate | cytoplasm | 5.3.1.23 | - | 2543672
5-Methylthio-5-Deoxy-D-Ribulose 1-Phosphate Dehydratase | 5-Methylthio-5-Deoxy-D-Ribulose 1-Phosphate => H2O + 2,3-Diketo-5-Methylthio-1-Phosphopentane | cytoplasm | 4.2.1.109 | - | 2543672
Putrescine Acetyltransferase | Acetyl Coenzyme A + Putrescine => H+ + CoA + N-Acetylputrescine | cytoplasm | 2.3.1.57 | SAT1 or SAT2 | 12803540
N-Acetylputrescine: Oxygen Oxireductase (Deaminating) | H2O + Oxygen + N-Acetylputrescine => Hydrogen Peroxide + Ammonium + 4-Acetamidobutanal | cytoplasm | 1.4.3.4 | MAOA or MAOB | 4156831
N4-Acetylaminobutanal:NAD+ Oxidoreductase | H2O + NAD+ + 4-Acetamidobutanal => 2 H+ + NADH + 4-Acetamidobutanoate | cytoplasm | 1.2.1.36 | ALDH1A2 or ALDH7A1 or ALDH1A1 or ALDH3A2 or ALDH1A2 or ALDH9A1 or ALDH1A2 | -
Pyrroline-5-Carboxylate Reductase | 2 H+ + NADPH + 1-Pyrroline-5-Carboxylate => NADP+ + L-Proline | cytoplasm | 1.5.1.2 | PYCR2 or PYCR3 or PYCR1 | 11458019
L-Proline, 2-Oxoglutarate:Oxygen Oxidoreductase (4-Hydroxylating) | Oxygen + 2-Oxoglutarate + L-Proline => CO2 + Succinate + Trans-4-Hydroxy-L-Proline | cytoplasm | 1.14.11.2 | P4HA2 or P4HA1 or P4HA3 | -
Trans-4-Hydroxy-L-Proline:NAD+ 5-Oxidoreductase | NAD+ + Trans-4-Hydroxy-L-Proline <=> 2 H+ + NADH + L-1-Pyrroline-3-Hydroxy-5-Carboxylate | cytoplasm | 1.5.1.2 | PYCR2 or PYCR1 | 12514185, 3768405, 6250440, 675382
Trans-4-Hydroxy-L-Proline:NADP+ 5-Oxidoreductase | NADP+ + Trans-4-Hydroxy-L-Proline <=> 2 H+ + NADPH + L-1-Pyrroline-3-Hydroxy-5-Carboxylate | cytoplasm | 1.5.1.2 | PYCR2 or PYCR1 | 12514185, 3768405, 6250440, 675382
L-Ornithine Carboxy-Lyase (Putrescine-Forming) | H+ + Ornithine => Putrescine + CO2 | extracellular | 4.1.1.17 | ODC1 | 10623504, 15670771, 6853503, 8608396
L-Proline, 2-Oxoglutarate:Oxygen Oxidoreductase (4-Hydroxylating) | Oxygen + 2-Oxoglutarate + L-Proline => CO2 + Succinate + Trans-4-Hydroxy-L-Proline | mitochondrion | 1.14.11.2 | P4HA2 or P4HA1 or P4HA3 | -
Trans-4-Hydroxy-L-Proline:NAD+ 5-Oxidoreductase | NAD+ + Trans-4-Hydroxy-L-Proline <=> 2 H+ + NADH + L-1-Pyrroline-3-Hydroxy-5-Carboxylate | mitochondrion | 1.5.1.2 | PYCR2 or PYCR1 | 12514185, 3768405, 6250440, 675382
L-1-Pyrroline-3-Hydroxy-5-Carboxylate Dehydrogenase | 2 H2O + NAD+ + L-1-Pyrroline-3-Hydroxy-5-Carboxylate => H+ + NADH + Erythro-4-Hydroxy-L-Glutamate | mitochondrion | 1.5.1.12 | ALDH4A1 or ALDH4A1 | 12660328, 15849464, 500817
L-Erythro-4-Hydroxyglutamate:2-Oxoglutarate Aminotransferase 2, Mitochondrial | Erythro-4-Hydroxy-L-Glutamate + Oxaloacetate => L-Aspartate + 4-Hydroxy-2-Oxoglutarate | mitochondrion | 2.6.1.21 | GOT2 | 12660328, 15849464
2-Dehydro-3-Deoxy-Phosphogluconate Aldolase, Mitochondrial | 4-Hydroxy-2-Oxoglutarate <=> Pyruvate + Glyoxylate | mitochondrion | 4.1.2.14 | - | 12660328, 14193832, 15849464, 9783918
L-Erythro-4-Hydroxyglutamate:2-Oxoglutarate Aminotransferase, Mitochondrial | 2-Oxoglutarate + Erythro-4-Hydroxy-L-Glutamate => L-Glutamate + 4-Hydroxy-2-Oxoglutarate | mitochondrion | 2.6.1.1 | GOT2 | 15849464
L-1-Pyrroline-3-Hydroxy-5-Carboxylate:NADP+ Oxidoreductase | 2 H2O + NADP+ + L-1-Pyrroline-3-Hydroxy-5-Carboxylate <=> H+ + NADPH + Erythro-4-Hydroxy-L-Glutamate | mitochondrion | 1.2.1.88 | ALDH4A1 | 1286669, 2211729
L-1-Pyrroline-3-Hydroxy-5-Carboxylate Spontaneous Conversion to L-4-Hydroxyglutamate Semialdehyde, Mitochondrial | H2O + H+ + L-1-Pyrroline-3-Hydroxy-5-Carboxylate <=> L-4-Hydroxyglutamic Semialdehyde | mitochondrion | 5.3.1.9 | - | 12660328, 15849464
L-4-Hydroxyglutamate Semialdehyde Dehydrogenase, Mitochondrial | H2O + NAD+ + L-4-Hydroxyglutamic Semialdehyde => 2 H+ + NADH + Erythro-4-Hydroxy-L-Glutamate | mitochondrion | 1.2.1, 1.2.1.88 | ALDH4A1 or ALDH4A1 | 15849464
Trans-4-Hydroxy-L-Proline:NADP+ 5-Oxidoreductase | NADP+ + Trans-4-Hydroxy-L-Proline => 2 H+ + NADPH + L-1-Pyrroline-3-Hydroxy-5-Carboxylate | mitochondrion | 1.5.1.2 | PYCR2 or PYCR1 | 12514185, 3768405, 6250440, 675382

Subsystem: Arginine and proline metabolism